Amino sugar and nucleotide sugar metabolism - Burkholderia pseudomallei TSV202
KEGG pathway but00520
Organism: Burkholderia pseudomallei TSV202 (Prokaryotes > Bacteria > Betaproteobacteria > Burkholderia)
Derived from the reference map by orthology, which does not show that the pathway is active here.
Class: Metabolism > Glycan biosynthesis and metabolism

[UDP-MurNAc biosynthesis, Fru-6P => UDP-MurNAc (module M00995, complete in this genome)]
1. D-Fructose 6-phosphate => D-Glucosamine 6-phosphate. L-Glutamine + D-Fructose 6-phosphate <=> L-Glutamate + D-Glucosamine 6-phosphate (R00768, EC 2.6.1.16). Catalysed by glutamine---fructose-6-phosphate transaminase (isomerizing): glmS (X994_1355), glmS (X994_5077), glmS (X994_2384), X994_2199.
2. D-Glucosamine 6-phosphate <=> alpha-D-Glucosamine 1-phosphate. alpha-D-Glucosamine 1-phosphate <=> D-Glucosamine 6-phosphate (R02060, EC 5.4.2.10). Catalysed by phosphoglucosamine mutase: glmM (X994_1306).
3. alpha-D-Glucosamine 1-phosphate => N-Acetyl-alpha-D-glucosamine 1-phosphate. Acetyl-CoA + alpha-D-Glucosamine 1-phosphate <=> CoA + N-Acetyl-alpha-D-glucosamine 1-phosphate (R05332, EC 2.3.1.157). Catalysed by bifunctional UDP-N-acetylglucosamine pyrophosphorylase / glucosamine-1-phosphate N-acetyltransferase: glmU (X994_2383).
4. N-Acetyl-alpha-D-glucosamine 1-phosphate => UDP-N-acetyl-alpha-D-glucosamine. UTP + N-Acetyl-alpha-D-glucosamine 1-phosphate <=> Diphosphate + UDP-N-acetyl-alpha-D-glucosamine (R00416, EC 2.7.7.23). Catalysed by bifunctional UDP-N-acetylglucosamine pyrophosphorylase / glucosamine-1-phosphate N-acetyltransferase: glmU.
5. UDP-N-acetyl-alpha-D-glucosamine => UDP-N-acetyl-3-(1-carboxyvinyl)-D-glucosamine. Phosphoenolpyruvate + UDP-N-acetyl-alpha-D-glucosamine <=> UDP-N-acetyl-3-(1-carboxyvinyl)-D-glucosamine + Orthophosphate (R00660, EC 2.5.1.7). Catalysed by UDP-N-acetylglucosamine 1-carboxyvinyltransferase: murA (X994_2993), X994_6135.
6. UDP-N-acetyl-3-(1-carboxyvinyl)-D-glucosamine => UDP-N-acetylmuramate. UDP-N-acetylmuramate + NAD+ <=> UDP-N-acetyl-3-(1-carboxyvinyl)-D-glucosamine + NADH + H+ (R03191, EC 1.3.1.98). Catalysed by UDP-N-acetylmuramate dehydrogenase: murB (X994_1868). Alternatively: UDP-N-acetylmuramate + NADP+ <=> UDP-N-acetyl-3-(1-carboxyvinyl)-D-glucosamine + NADPH + H+ (R03192, EC 1.3.1.98). Catalysed by UDP-N-acetylmuramate dehydrogenase: murB.

[UDP-MurNAc biosynthesis, anhMurNAc => UDP-MurNAc (module M00996, complete in this genome)]
1. 1,6-Anhydro-N-acetyl-beta-muramate => N-Acetylmuramic acid 6-phosphate. ATP + 1,6-Anhydro-N-acetyl-beta-muramate + H2O <=> ADP + N-Acetylmuramic acid 6-phosphate (R12755, EC 2.7.1.170). Catalysed by anhydro-N-acetylmuramic acid kinase: X994_3249.
2. N-Acetylmuramic acid 6-phosphate => N-Acetylmuramate. N-Acetylmuramic acid 6-phosphate + H2O <=> N-Acetylmuramate + Orthophosphate (R11785, EC 3.1.3.105). Catalysed by N-acetyl-D-muramate 6-phosphate phosphatase: gph (X994_3625).
3. N-Acetylmuramate => N-Acetylmuramic acid alpha-1-phosphate. N-Acetylmuramate + ATP <=> N-Acetylmuramic acid alpha-1-phosphate + ADP (R11024, EC 2.7.1.221). Catalysed by N-acetylmuramate 1-kinase: X994_2058.
4. N-Acetylmuramic acid alpha-1-phosphate => UDP-N-acetylmuramate. N-Acetylmuramic acid alpha-1-phosphate + UTP <=> UDP-N-acetylmuramate + Diphosphate (R11025, EC 2.7.7.99). Catalysed by N-acetyl-alpha-D-muramate 1-phosphate uridylyltransferase: X994_2059.

[UDP-Glc biosynthesis, Glc => UDP-Glc (module M00549, complete in this genome)]
1. alpha-D-Glucose => alpha-D-Glucose 6-phosphate. ATP + alpha-D-Glucose <=> ADP + alpha-D-Glucose 6-phosphate (R01786, EC 2.7.1.2). Catalysed by glucokinase: glk (X994_3546).
2. alpha-D-Glucose 6-phosphate <=> D-Glucose 1-phosphate. D-Glucose 1-phosphate <=> alpha-D-Glucose 6-phosphate (R00959, EC 5.4.2.2). Catalysed by phosphomannomutase / phosphoglucomutase: X994_3493.
3. D-Glucose 1-phosphate <=> UDP-glucose. UTP + D-Glucose 1-phosphate <=> Diphosphate + UDP-glucose (R00289, EC 2.7.7.9). Catalysed by UTP--glucose-1-phosphate uridylyltransferase: galU (X994_1160), galU (X994_3389), galU (X994_5427).

[GDP-D-Rha4N biosynthesis, Fru-6P => GDP-D-Rha4N (module M01006, complete in this genome)]
1. D-Fructose 6-phosphate <=> D-Mannose 6-phosphate. D-Mannose 6-phosphate <=> D-Fructose 6-phosphate (R00772, EC 5.3.1.8). Catalysed by mannose-1-phosphate guanylyltransferase / mannose-6-phosphate isomerase: X994_3346, X994_5264, X994_2110.
2. D-Mannose 6-phosphate <=> D-Mannose 1-phosphate (R01818, EC 5.4.2.8). Catalysed by phosphomannomutase / phosphoglucomutase: X994_3493.
3. D-Mannose 1-phosphate <=> GDP-mannose. GTP + D-Mannose 1-phosphate <=> Diphosphate + GDP-mannose (R00885, EC 2.7.7.13). Catalysed by mannose-1-phosphate guanylyltransferase / mannose-6-phosphate isomerase: X994_3346, X994_5264, X994_2110.
4. GDP-mannose => GDP-4-dehydro-6-deoxy-D-mannose. GDP-mannose <=> GDP-4-dehydro-6-deoxy-D-mannose + H2O (R00888, EC 4.2.1.47). Catalysed by GDPmannose 4,6-dehydratase: gmd (X994_5420).
5. GDP-4-dehydro-6-deoxy-D-mannose => GDP-4-amino-4,6-dideoxy-alpha-D-mannose. GDP-4-amino-4,6-dideoxy-alpha-D-mannose + 2-Oxoglutarate <=> GDP-4-dehydro-6-deoxy-D-mannose + L-Glutamate (R10460, EC 2.6.1.102). Catalysed by perosamine synthetase: X994_4199.

[UDP-Xyl/L-Ara biosynthesis, UDP-Glc => UDP-Xyl => UDP-L-Ala (module M00997, partly present)]
1. UDP-glucose => UDP-glucuronate. UDP-glucose + H2O + 2 NAD+ <=> UDP-glucuronate + 2 NADH + 2 H+ (R00286, EC 1.1.1.22). Catalysed by UDPglucose 6-dehydrogenase: X994_3638, X994_5266.
2. UDP-glucuronate => UDP-D-xylose. UDP-glucuronate <=> UDP-D-xylose + CO2 (R01384, EC 4.1.1.35). Catalysed by UDP-glucuronate decarboxylase: X994_4806.
3. UDP-D-xylose <=> UDP-L-arabinose. Reaction R01473. No gene is listed for this step.

[Further reactions]
* UDP-glucose <=> UDP-alpha-D-galactose (R00291, EC 5.1.3.2). Catalysed by UDP-glucose 4-epimerase: galE (X994_3489).
* UDP-N-acetyl-alpha-D-glucosamine <=> UDP-N-acetyl-D-mannosamine (R00420, EC 5.1.3.14). Catalysed by UDP-N-acetylglucosamine 2-epimerase (non-hydrolysing): X994_5070.
* Chitin => N-Acetyl-D-glucosamine. Chitin + H2O <=> N-Acetyl-D-glucosamine + Chitin (R01206, EC 3.2.1.14). Catalysed by chitinase: X994_927.
* N-Acetyl-D-glucosamine 6-phosphate => D-Glucosamine 6-phosphate. N-Acetyl-D-glucosamine 6-phosphate + H2O <=> D-Glucosamine 6-phosphate + Acetate (R02059, EC 3.5.1.25). Catalysed by N-acetylglucosamine-6-phosphate deacetylase: nagA (X994_2200).
* N-Acetyl-D-glucosamine => N-Acetyl-D-glucosamine 6-phosphate. Protein N(pi)-phospho-L-histidine + N-Acetyl-D-glucosamine <=> Protein histidine + N-Acetyl-D-glucosamine 6-phosphate (R05199, EC 2.7.1.193). Catalysed by N-acetylglucosamine PTS system EIICBA or EIICB component: nagE (X994_2197).
* N-Acetyl-D-glucosamine => N-Acetyl-alpha-D-glucosamine 1-phosphate. N-Acetyl-D-glucosamine + ATP <=> N-Acetyl-alpha-D-glucosamine 1-phosphate + ADP (R08968, EC 2.7.1.162, 2.7.1.-). Catalysed by N-acetylmuramate 1-kinase: X994_2058.
* D-Glucosamine => D-Glucosamine 6-phosphate. ATP + D-Glucosamine <=> ADP + D-Glucosamine 6-phosphate (R01961, EC 2.7.1.8). Catalysed by glucosamine kinase: X994_2817.
* Chitin => Chitobiose. Chitin + H2O <=> Chitobiose + Chitin (R02334, EC 3.2.1.14). Catalysed by chitinase: X994_927.
* Chitobiose => N-Acetyl-D-glucosamine. Chitobiose + H2O <=> 2 N-Acetyl-D-glucosamine (R00022, EC 3.2.1.52). Catalysed by beta-N-acetylhexosaminidase: X994_9, X994_1194; hexosaminidase: chb (X994_2196).
* alpha-D-Glucose 6-phosphate <=> beta-D-Fructose 6-phosphate (R02740, EC 5.3.1.9). Catalysed by glucose-6-phosphate isomerase: X994_544.
* alpha-D-Glucose 6-phosphate <=> D-Fructose 6-phosphate (R13199, EC 5.3.1.9). Catalysed by glucose-6-phosphate isomerase: X994_544.
* D-Glucose 1-phosphate <=> CDP-glucose. CTP + D-Glucose 1-phosphate <=> Diphosphate + CDP-glucose (R00956, EC 2.7.7.33). Catalysed by glucose-1-phosphate cytidylyltransferase: rfbF (X994_4202).
* D-Mannose => D-Mannose 6-phosphate. Protein N(pi)-phospho-L-histidine + D-Mannose <=> Protein histidine + D-Mannose 6-phosphate (R02630, EC 2.7.1.191). Catalysed by mannose PTS system EIIA component: X994_2259.
* D-Fructose => D-Fructose 6-phosphate. ATP + D-Fructose <=> ADP + D-Fructose 6-phosphate (R00760, EC 2.7.1.4). Catalysed by fructokinase: X994_2376, X994_1909.

[Other genes on the map]
* X994_605: glycosyltransferase like 2 family protein [K10012; EC 2.4.2.53]
* X994_602: polysaccharide deacetylase family protein [K13014; EC 3.5.1.-]
* X994_3359: 3-beta hydroxysteroid dehydrogenase/isomerase family protein [K15856; EC 1.1.1.281]
* X994_5418: 3-beta hydroxysteroid dehydrogenase/isomerase family protein [K22252; EC 1.1.1.135]
* rfbG (X994_4201): CDP-glucose 4,6-dehydratase [K01709; EC 4.2.1.45]
* ddhC (X994_4200): CDP-4-keto-6-deoxy-D-glucose-3-dehydrase [K12452; EC 1.17.1.1]
* X994_3856: 2Fe-2S iron-sulfur cluster binding domain protein [K00523; EC 1.17.1.1]
* X994_1804: 2Fe-2S iron-sulfur cluster binding domain protein [K00523; EC 1.17.1.1]

[Modules complete in this genome]
* UDP-Glc biosynthesis, Glc => UDP-Glc (M00549)
* UDP-GlcNAc biosynthesis, prokaryotes, Fru-6P => UDP-GlcNAc (M00909)
* UDP-MurNAc biosynthesis, Fru-6P => UDP-MurNAc (M00995)
* GDP-D-Rha4N biosynthesis, Fru-6P => GDP-D-Rha4N (M01006)
* UDP-MurNAc biosynthesis, anhMurNAc => UDP-MurNAc (M00996)
* GDP-Man biosynthesis, Fru-6P => GDP-Man (M01000)
